One subsystem of MAGs_co_7478 (ParkinsonLab/ChickenGIT_modeling), a genome-scale metabolic model of an organism or community that the file does not name: 4 reactions and 1 gene.

1. D-glucose-6-phosphate aldose-ketose-isomerase, EC 5.3.1.9
   D-glucose-6-phosphate ⇌ D-fructose-6-phosphate  (cytosol)
   Genes: MAGs_co_7478_fna191_129_1466

2. beta-D-Glucose 6-phosphate ketol-isomerase, EC 5.3.1.9
   beta-D-Glucose 6-phosphate ⇌ D-fructose-6-phosphate  (cytosol)
   Genes: MAGs_co_7478_fna191_129_1466

3. alpha-D-Glucose 6-phosphate ketol-isomerase, EC 5.3.1.9
   D-glucose-6-phosphate ⇌ beta-D-Glucose 6-phosphate  (cytosol)
   Genes: MAGs_co_7478_fna191_129_1466

4. alpha-D-Glucose 6-phosphate ketol-isomerase, EC 5.3.1.9
   6-O-phosphonato-alpha-D-glucopyranose ⇌ 6-O-phosphonato-beta-D-fructofuranose  (cytosol)
   Genes: MAGs_co_7478_fna191_129_1466

Subsystem: 1,5-anhydrofructose degradation